Riboflavin metabolism in Eggerthia catenaformis
Subsystem of 31973.0 (lanl/friendlyNets), a genome-scale metabolic model of Eggerthia catenaformis. It holds 5 reactions and 3 genes.
The model file names no subsystems; reactions are grouped by the subsystem or pathway that their identifiers have in BiGG, VMH, KEGG or MetaCyc, so a group may be only a fragment of its pathway.

1. ATP:riboflavin 5'-phosphotransferase, EC 2.7.1.26
   Riboflavin + ATP → FMN + ADP + H+  (cytosol)
   Genes: WP_086432582.1 or WP_202971416.1

2. ATP:FMN adenylyltransferase, EC 2.7.7.2
   ATP + FMN → PPi + FAD  (cytosol)
   Genes: WP_086432582.1 or WP_202971416.1

3. 2,5-Diamino-6-hydroxy-4-(5-phosphoribosylamino)-pyrimidine 2-aminohydrolase, EC 3.5.4.26
   2,5-Diamino-6-(5'-phosphoribosylamino)-4-pyrimidineone + H2O + H+ → 5-Amino-6--5-phosphoribosylaminouracil + NH3  (cytosol)
   Genes: WP_179191131.1

4. 5-amino-6-(5-phosphoribitylamino)uracil:NADP+ 1'-oxidoreductase, EC 1.1.1.193
   5-Amino-6--5-phosphoribitylaminouracil + NADP ⇌ NADPH + H+ + 5-Amino-6--5-phosphoribosylaminouracil  (cytosol)
   Genes: WP_179191131.1

5. 2,5-diamino-6-ribitylamino-4(3H)-pyrimidinone 5'-phosphate deaminase, EC 3.5.4.-
   2,5-diamino-6-ribitylamino-4(3H)-pyrimidinone 5'-phosphate + H2O + H+ → NH3 + 5-Amino-6--5-phosphoribitylaminouracil  (cytosol)
   Genes: WP_179191131.1

Genes: WP_086432582.1, WP_202971416.1, WP_179191131.1